1118202.5 (emmamglass/ProbioticsAndWomensHealth): Glycerophospholipid metabolism
Organism: Cruoricaptor ignavus
14 reactions and 11 genes.
The model file names no subsystems; reactions are grouped by the subsystem or pathway that their identifiers have in BiGG, VMH, KEGG or MetaCyc, so a group may be only a fragment of its pathway.
Gene identifiers with a prefix, such as fba:FIC_02435, appear to be sequence matches in KEGG and can belong to other species.

1. CTP:phosphatidate cytidyltransferase (rxn06043_c), EC 2.7.7.41
   1,2-diacyl-sn-glycerol 3-phosphate + CTP <=> PPi + CDP-diacylglycerol  (cytosol)
   Genes: fba:FIC_02435

2. Phsophatidyl-L-serine carboxy-lyase (rxn06090_c), EC 4.1.1.65
   H+ + ps_BS <=> Phosphatidylethanolamine + CO2  (cytosol)
   Genes: ctak:4412677_01723

3. Geranylgeranyl Diphosphate:Sn-3-O-(Geranylgeranyl)Glycerol 1-Phosphate Geranylgeranyltransferase (rxn03114_c), EC 2.5.1.42
   sn-3-O-(Geranylgeranyl)glycerol 1-phosphate + Geranylgeranyl diphosphate => 2,3-Bis-O-(geranylgeranyl)glycerol 1-phosphate + PPi + H+  (cytosol)
   Genes: ctak:4412677_00682

4. cardiolipin synthase (rxn07267_c), EC 2.7.8.-
   2 Phosphatidylglycerol <=> Glycerol + Cardiolipin  (cytosol)
   Genes: myv:G155_14065

5. L-2-Lysophosphatidylethanolamine aldehydohydrolase (rxn02450_c), EC 3.1.1.5
   L-1-Lysophosphatidylethanolamine + H2O <=> Carboxylic acid + H+ + Glycerophosphoethanolamine  (cytosol)
   Genes: rhg:EXZ61_03770

6. 1-Acyl-sn-glycero-3-phosphoethanolamine aldehydohydrolase (rxn06375_c), EC 3.1.1.5
   L-2-Lysophosphatidylethanolamine + H2O <=> Carboxylic acid + H+ + Glycerophosphoethanolamine  (cytosol)
   Genes: rhg:EXZ61_03770

7. 2-Lysophosphatidylcholine Acylhydrolase (rxn15666_c), EC 3.1.1.5
   2-Lysolecithin + H2O <=> Carboxylic acid + H+ + Glycerophosphocholine  (cytosol)
   Genes: rhg:EXZ61_03770

8. Sn-Glycero-3-Phosphocholine Glycerophosphohydrolase (rxn33398_c), EC 3.1.4.2, 3.1.4.46
   Glycerophosphocholine + H2O => Choline + H+ + Glycerol-3-phosphate  (cytosol)
   Genes: bvu:BVU_1713 or cpip:CJF12_01260 or cpip:CJF12_09185 or euz:DVS28_a5011

9. 1.1.1.8-RXN (rxn37873_c), EC 1.1.1.94
   NAD + Glycerol-3-phosphate <=> NADH + H+ + Glycerone-phosphate  (cytosol)
   Genes: bcad:DBX24_01095

10. Glycerol-3-Phosphate Dehydrogenase (Nad(P)+)-(Nadp) (rxn31786_c), EC 1.1.1.94
   NADP + Glycerol-3-phosphate <=> NADPH + H+ + Glycerone-phosphate  (cytosol)
   Genes: bcad:DBX24_01095

11. CTP:sn-glycerol-3-phosphate cytidylyltransferase (rxn00621_c), EC 2.7.7.39
   CTP + Glycerol-3-phosphate <=> PPi + CDPglycerol  (cytosol)

12. 2-Acyl-sn-glycero-3-phosphocholine acylhydrolase (rxn15365_c), EC 3.1.1.5
   3-Lysolecithin + H2O <=> H+ + Glycerophosphocholine + Fatty acid  (cytosol)
   Genes: rhg:EXZ61_03770

13. Glycerophosphodiester phosphodiesterase (Glycerophosphoethanolamine) (rxn29959_c), EC 3.1.4.2, 3.1.4.46
   Glycerophosphoethanolamine + H2O => Glycerol-3-phosphate + Aminoethanol + H+  (cytosol)
   Genes: bvu:BVU_1713 or cpip:CJF12_01260 or cpip:CJF12_09185 or euz:DVS28_a5011

14. Ethanolamine Ammonia-Lyase (Acetaldehyde-Forming) (rxn00539_c), EC 4.3.1.7
   Aminoethanol => NH3 + Acetaldehyde  (cytosol)
   Genes: fpla:A4U99_13320

Genes: bvu:BVU_1713, cpip:CJF12_01260, cpip:CJF12_09185, euz:DVS28_a5011, fba:FIC_02435, ctak:4412677_01723, bcad:DBX24_01095, ctak:4412677_00682, fpla:A4U99_13320, myv:G155_14065, rhg:EXZ61_03770